Triacylglycerol Degradation TG(18:3(6Z,9Z,12Z)/18:3(6Z,9Z,12Z)/18:1(9Z)) (SMP0013250, PW014114)

Organism: Arabidopsis thaliana
Category: Metabolite Pathway / Metabolic

Description
In higher plants, the primary seed storage reserve is triacylglycerol rather than carbohydrates. Thus, triacylglycerol degradation is an important pathway from which plants obtain energy for growth. First, triacylglycerol lipase, an enzyme localized to the oil body (storage vacuole) membrane, catalyzes the conversion of a triglyceride into a 1,2-diglyceride. Second, the predicted enzyme diglyceride lipase (coloured orange in the image) is theorized to catalyze the conversion of a 1,2-diglyceride iinto a 2-acylglycerol. Third, a 2-acylglycerol is spontaneously converted into a 1-monoglyceride. Fourth, acylhydrolase catalyzes the conversion of a 1-monoglyceride into glycerol. Fifth, glycerol kinase catalyzes the conversion of glycerol into glycerol 3-phosphate. Sixth, glycerol-3-phosphate dehydrogenase (coloured dark green in the image), localized to the mitochondrial inner membrane, catalyzes the conversion of glycerol 3-phosphate into glycerone phosphate.

Steps
1. Water + TG(18:3(6Z,9Z,12Z)/18:3(6Z,9Z,12Z)/18:1(9Z)) => Oleic acid + Hydrogen Ion + DG(18:3(6Z,9Z,12Z)/18:3(6Z,9Z,12Z)/0:0); enzyme: triacylglycerol lipase (SDP1); EC 3.1.1.3
2. Water + DG(18:3(6Z,9Z,12Z)/18:3(6Z,9Z,12Z)/0:0) => Gamma-Linolenic acid + MG(0:0/18:3(6Z,9Z,12Z)/0:0) + Hydrogen Ion; enzyme: diglyceride lipase (?); EC 3.1.1.34/3.1.1.79
3. MG(0:0/18:3(6Z,9Z,12Z)/0:0) => MG(18:3(6Z,9Z,12Z)/0:0/0:0); spontaneous
4. Water + MG(18:3(6Z,9Z,12Z)/0:0/0:0) => Glycerol + Gamma-Linolenic acid + Hydrogen Ion; enzyme: acylhydrolase (DSEL); EC 3.1.1.23
5. Glycerol + Adenosine triphosphate <=> Adenosine diphosphate + Hydrogen Ion + Glycerol 3-phosphate; enzyme: glycerol kinase (NHO1); EC 2.7.1.30
6. Transport: Glycerol 3-phosphate [Cytosol] => Glycerol 3-phosphate [Mitochondrial Inner Membrane]; transporter: glycerol 3-phosphate transporter (?)
7. Glycerol 3-phosphate + an electron-transfer quinone => Glycerone phosphate + electron-transfer quinol; enzyme: glycerol-3-phosphate dehydrogenase (SDP6); EC 1.1.5.3

Linked pathways
diacylglycerol and triacylglycerol biosynthesis via TG(18:3(6Z,9Z,12Z)/18:3(6Z,9Z,12Z)/18:1(9Z))

Proteins
glycerol kinase (NHO1, Q9M8L4); acylhydrolase (DSEL, O49523); glycerol 3-phosphate transporter (?, Z0Z000); glycerol-3-phosphate dehydrogenase (SDP6, Q9SS48); diglyceride lipase (?, Z0Z000); triacylglycerol lipase (SDP1, Q9LZA6)

Metabolites
Adenosine diphosphate; Adenosine triphosphate; DG(18:3(6Z,9Z,12Z)/18:3(6Z,9Z,12Z)/0:0); Gamma-Linolenic acid; Glycerol; Glycerol 3-phosphate; Glycerone phosphate; Hydrogen Ion; MG(0:0/18:3(6Z,9Z,12Z)/0:0); MG(18:3(6Z,9Z,12Z)/0:0/0:0); Oleic acid; TG(18:3(6Z,9Z,12Z)/18:3(6Z,9Z,12Z)/18:1(9Z)); Water; an electron-transfer quinone; electron-transfer quinol

References
PMID 22303259, PMID 21477884, PMID 14756771, PMID 12586344, PMID 11130712, PMID 27862469, PMID 11130713